Psychrobacter_sp_S38_bc33_testmultiplegenomes (TheMEMOLab/SalmonMicrobialGenomeAtlas_SMGA): Tetrahydrobiopterin metabolism
Organism: an organism or community that the file does not name
4 reactions and 5 genes.

1. GTP Cyclohydrolase I (GTPCI), EC 3.5.4.16
   GTP + H2O -> 7,8-dihydroneopterin 3-triphosphate(4-) + Formate + H+  (cytosol)
   Genes: Psychrobacter_sp._S38_bc33__testmultiplegenomes.RAST.CDS.2675

2. Tetrahydrobiopterin-4A-Carbinolamine Dehydratase (THBPT4ACAMDASE)
   4a-hydroxytetrahydrobiopterin -> 6,7-dihydrobiopterin + H2O  (cytosol)
   Genes: Psychrobacter_sp._S38_bc33__testmultiplegenomes.RAST.CDS.2319 or Psychrobacter_sp._S38_bc33__testmultiplegenomes.RAST.CDS.1253

3. 6, 7-Dihydropteridine Reductase (DHPR), EC 1.5.1.34
   6,7-dihydrobiopterin + H+ + NADH -> NAD+ + 5,6,7,8-tetrahydrobiopterin  (cytosol)
   Genes: Psychrobacter_sp._S38_bc33__testmultiplegenomes.RAST.CDS.530 or Psychrobacter_sp._S38_bc33__testmultiplegenomes.RAST.CDS.2423

4. NADPH:6, 7-Dihydropteridine Oxidoreductase Ec:1.5.1.34 (r0398)
   6,7-dihydrobiopterin + H+ + NADPH -> NADP+ + 5,6,7,8-tetrahydrobiopterin  (cytosol)
   Genes: Psychrobacter_sp._S38_bc33__testmultiplegenomes.RAST.CDS.530 or Psychrobacter_sp._S38_bc33__testmultiplegenomes.RAST.CDS.2423